One subsystem of Path2Models BMID000000140273, a genome-scale metabolic model of Bacillus amyloliquefaciens TA208: 1 reaction and 1 gene.
The model assigns no subsystems; reactions are grouped by the KEGG pathway of their KEGG reaction, so a group may be only a fragment of its pathway. Arrows are two-way because the pipeline did not curate directions.

1. (S)-3-hydroxyacyl-CoA:NAD+ oxidoreductase, EC 1.1.1.157, 1.1.1.35
   H(+) + NADH(2-) + 3-oxoadipyl-CoA(5-) ⇌ 3-hydroxyadipyl-CoA + NAD(+)  (intracellular)
   Genes: BAMTA208_12385
   KEGG R06941

Subsystem: Caprolactam degradation